AGORA2 Escherichia coli MS 196 1: Thiamine metabolism
Organism: Escherichia coli MS 196 1
15 reactions and 22 genes.

- 5-amino-1-(5-phospho-D-ribosyl)imidazole + Water -> 4-Amino-5-hydroxymethyl-2-methylpyrimidine + glycolaldehyde + 0.5 O2 + hydrogenphosphate in the cytosol. 4-amino-5-hydroxymethyl-2-methylpyrimidine synthetase, encoded by HMPREF9551_RS15895.
- 4-Amino-5-hydroxymethyl-2-methylpyrimidine + ATP -> 4-Amino-2-methyl-5-phosphomethylpyrimidine + ADP + proton in the cytosol. hydroxymethylpyrimidine kinase (ATP) (EC 2.7.1.49), encoded by HMPREF9551_RS10715.
- 4-Amino-2-methyl-5-phosphomethylpyrimidine + ATP -> 2-Methyl-4-amino-5-hydroxymethylpyrimidine diphosphate + ADP in the cytosol. phosphomethylpyrimidine kinase (EC 2.7.4.7), encoded by 749548.3.2956_18.peg.
- 2-Methyl-4-amino-5-hydroxymethylpyrimidine diphosphate + 4-Methyl-5-(2-phosphoethyl)-thiazole + proton -> Diphosphate + Thiamin monophosphate in the cytosol. thiamine-phosphate diphosphorylase (EC 2.5.1.3), encoded by HMPREF9551_RS15900.
- Water + Thiamin monophosphate -> hydrogenphosphate + Thiamin in the cytosol. Thiamin Phosphatase (EC 3.1.3.1, 3.1.3.100, 3.1.3.2), encoded by WP_001336489.1.
- ATP + Thiamin -> ADP + proton + Thiamin monophosphate in the cytosol. thiamine kinase (EC 2.7.1.89), encoded by WP_001116592.1 or HMPREF9551_RS01435.
- ATP + Thiamin monophosphate -> ADP + Thiamine diphosphate in the cytosol. thiamine-phosphate kinase (EC 2.7.4.16), encoded by HMPREF9551_RS12120 or WP_000742109.1.
- 2-Methyl-4-amino-5-hydroxymethylpyrimidine diphosphate + 4-Methyl-5-[2-(phosphonooxy)ethyl]-1,3-thiazole-2-carboxylate + 2 proton <-> Carbon dioxide + Diphosphate + Thiamin monophosphate in the cytosol. Thiamine-phosphate diphosphorylase, encoded by 749548.3.1710_5.peg.
- Water + Thiamin -> 4-Amino-5-hydroxymethyl-2-methylpyrimidine + 4-Methyl-5-(2-hydroxyethyl)-thiazole + proton in the cytosol. thiaminase (EC 3.5.99.2), encoded by WP_001237083.1 or HMPREF9551_RS04200 or WP_000766900.1.
- 4-Methyl-5-(2-hydroxyethyl)-thiazole + ATP -> 4-Methyl-5-(2-phosphoethyl)-thiazole + ADP + proton in the cytosol. hydroxyethylthiazole kinase (EC 2.7.1.50), encoded by WP_001195564.1 or HMPREF9551_RS10710.
- 5-amino-1-(5-phospho-D-ribosyl)imidazole + Water + Nicotinamide adenine dinucleotide -> 4-Amino-2-methyl-5-phosphomethylpyrimidine + 2 Formate + 3 proton + Nicotinamide adenine dinucleotide - reduced in the cytosol. 4-amino-2-methyl-5-phosphomethylpyrimidine synthetase, no gene assigned.
- 5-amino-1-(5-phospho-D-ribosyl)imidazole + S-Adenosyl-L-methionine -> 4-Amino-2-methyl-5-phosphomethylpyrimidine + carbon monoxide + 5-Deoxyadenosine + Formate + 2 proton + L-methionine in the cytosol. 4-amino-2-methyl-5-phosphomethylpyrimidine synthetase, encoded by 749548.3.1711_16.peg.
- Adenylyl-[ThiS protein] + S-sulfanylcysteine-[IscS protein] + Nicotinamide adenine dinucleotide phosphate - reduced <-> AMP + HS-[IscS protein] + Nicotinamide adenine dinucleotide phosphate + Thiocarboxy-[ThiS protein] in the cytosol. tRNA uracil 4-sulfurtransferase, encoded by 749548.3.2633_15.peg.
- 1-deoxy-D-xylulose 5-phosphate + Iminoglycine + Thiocarboxy-[ThiS protein] <-> 2-[(2R,5Z)-2-Carboxy-4-methylthiazol-5(2H)-ylidene]ethyl phosphate + 2 Water + proton + [ThiS protein] in the cytosol. Thiazole synthase, encoded by 749548.3.1707.peg.
- ATP + L-cysteine + 1-deoxy-D-xylulose 5-phosphate + L-tyrosine -> 4-Hydroxy-benzyl alcohol + 4-Methyl-5-(2-phosphoethyl)-thiazole + L-alanine + AMP + Carbon dioxide + Water + proton + Diphosphate in the cytosol. thiazole phosphate synthesis, encoded by HMPREF9551_RS15905 and unknown gene and HMPREF9551_RS15910 and WP_000577988.1 and unknown gene and HMPREF9551_RS15915.

Genes: HMPREF9551_RS15895, 749548.3.1711_16.peg, 749548.3.1707.peg, WP_001195564.1, HMPREF9551_RS10710, HMPREF9551_RS10715, 749548.3.2956_18.peg, 749548.3.2633_15.peg, WP_001336489.1, HMPREF9551_RS15905, HMPREF9551_RS15910, WP_000577988.1, HMPREF9551_RS15915, WP_001116592.1, HMPREF9551_RS01435, WP_001237083.1, HMPREF9551_RS04200, WP_000766900.1, HMPREF9551_RS12120, WP_000742109.1, HMPREF9551_RS15900, 749548.3.1710_5.peg